One subsystem of KB18 (AGStecher/OMM12-Resource), a genome-scale metabolic model of Acutalibacter muris: 14 reactions and 2 genes.

reaction | equation | compartment | EC | gene rule | PMID
citrate hydroxymutase | Citrate <=> Isocitrate | cytosol | 4.2.1.3, 4.2.1.4 | QQR29355_1 | -
Isocitrate:NADP+ oxidoreductase (decarboxylating) | NADP + Isocitrate => CO2 + 2-Oxoglutarate + NADPH | cytosol | 1.1.1.42 | QQR29354_1 | -
Isocitrate:NADP+ oxidoreductase (decarboxylating) | NADP + Isocitrate <=> H+ + NADPH + Oxalosuccinate | cytosol | 1.1.1.42 | QQR29354_1 | -
oxalosuccinate carboxy-lyase (2-oxoglutarate-forming) | H+ + Oxalosuccinate => CO2 + 2-Oxoglutarate | cytosol | 1.1.1.42 | QQR29354_1 | -
Isocitrate:NADP+ oxidoreductase | NADP + D-threo-Isocitric acid <=> H+ + NADPH + Oxalosuccinate | cytosol | 1.1.1.42 | QQR29354_1 | -
Isocitrate:NADP+ oxidoreductase | NADP + D-erythro-Isocitric acid <=> H+ + NADPH + Oxalosuccinate | cytosol | 1.1.1.42 | QQR29354_1 | -
isocitrate hydro-lyase (cis-aconitate-forming) | Isocitrate <=> H2O + cis-Aconitate | cytosol | 4.2.1.3, 4.2.1.4 | QQR29355_1 | -
citrate hydro-lyase (cis-aconitate-forming) | Citrate <=> H2O + cis-Aconitate | cytosol | 4.2.1.3, 4.2.1.4 | QQR29355_1 | -
isocitrate hydro-lyase (cis-aconitate-forming) | D-threo-Isocitric acid <=> H2O + cis-Aconitate | cytosol | 4.2.1.3, 4.2.1.4 | QQR29355_1 | -
isocitrate hydro-lyase (cis-aconitate-forming) | D-erythro-Isocitric acid <=> H2O + cis-Aconitate | cytosol | 4.2.1.3, 4.2.1.4 | QQR29355_1 | -
citrate hydroxymutase | Citrate <=> D-threo-Isocitric acid | cytosol | 4.2.1.3, 4.2.1.4 | QQR29355_1 | -
Isocitrate:NADP+ oxidoreductase (decarboxylating) | NADP + D-threo-Isocitric acid => CO2 + 2-Oxoglutarate + NADPH | cytosol | 1.1.1.42 | QQR29354_1 | -
citrate hydroxymutase | Citrate <=> D-erythro-Isocitric acid | cytosol | 4.2.1.3, 4.2.1.4 | QQR29355_1 | -
Isocitrate:NADP+ oxidoreductase (decarboxylating) | NADP + D-erythro-Isocitric acid => CO2 + 2-Oxoglutarate + NADPH | cytosol | 1.1.1.42 | QQR29354_1 | -

Subsystem: TCA cycle I (prokaryotic)